EMBL GEMs Rhizobium leguminosarum bv trifolii WSM2304: Oxidative Phosphorylation
Organism: Rhizobium leguminosarum bv trifolii WSM2304
19 reactions and 30 genes.
The model file names no subsystems; reactions are grouped by the subsystem or pathway that their identifiers have in BiGG, VMH, KEGG or MetaCyc, so a group may be only a fragment of its pathway.

- 0.5 O2 + 2 Ferrocytochrome c C42H53FeN8O6S2 => H2O + 2 Ferricytochrome c in the cytosol. CYO1b, encoded by WP_003588098.1 and WP_003588103.1 and WP_012556810.1 and WP_012556812.1.
- 2 H+ [cytosol] + 0.5 O2 [cytosol] + Ubiquinol-8 [cytosol] => H2O [cytosol] + Ubiquinone-8 [cytosol] + 2 H+ [extracellular space]. Cytochrome oxidase bd (ubiquinol-8: 2 protons), encoded by WP_012560136.1 and WP_012560137.1.
- 2 H+ [cytosol] + 0.5 O2 [cytosol] + Ubiquinol-8 [cytosol] => H2O [cytosol] + Ubiquinone-8 [cytosol] + 2 H+ [periplasm]. Cytochrome oxidase bd (ubiquinol-8: 2 protons) (periplasm), encoded by WP_012560136.1 and WP_012560137.1.
- 4 H+ [cytosol] + 0.5 O2 [cytosol] + Ubiquinol-8 [cytosol] => H2O [cytosol] + Ubiquinone-8 [cytosol] + 4 H+ [periplasm]. Cytochrome oxidase bo3 (ubiquinol-8: 4 protons) (periplasm), encoded by WP_012555347.1 and WP_012555349.1 and WP_041672226.1 and WP_041672254.1.
- Glycerol 3-phosphate + Ubiquinone-8 => Dihydroxyacetone phosphate + Ubiquinol-8 in the cytosol. Glycerol-3-phosphate dehydrogenase (ubiquinone-8), encoded by WP_012560086.1.
- Ubiquinone-8 [cytosol] + D-Glucose [periplasm] + H2O [periplasm] => Ubiquinol-8 [cytosol] + D-Gluconate [periplasm] + H+ [periplasm]. Glucose dehydrogenase (ubiquinone-8 as acceptor) (periplasm), encoded by WP_012557019.1 or WP_012558480.1.
- L-Lactate + Ubiquinone-8 => Pyruvate + Ubiquinol-8 in the cytosol. L-Lactate dehydrogenase (ubiquinone) (EC 1.1.2.3), encoded by WP_012556414.1 or WP_012558578.1.
- H+ + Nicotinamide adenine dinucleotide - reduced + Ubiquinone-8 => Nicotinamide adenine dinucleotide + Ubiquinol-8 in the cytosol. NADH dehydrogenase (ubiquinone-8 ), encoded by WP_012558298.1.
- H+ + Nicotinamide adenine dinucleotide phosphate - reduced + Ubiquinone-8 => Nicotinamide adenine dinucleotide phosphate + Ubiquinol-8 in the cytosol. NADPH Quinone Reductase (Ubiquinone-8), encoded by WP_012557645.1 or WP_012559813.1.
- Nicotinamide adenine dinucleotide + Nicotinamide adenine dinucleotide phosphate - reduced => Nicotinamide adenine dinucleotide - reduced + Nicotinamide adenine dinucleotide phosphate in the cytosol. NAD transhydrogenase (EC 1.6.1.3), encoded by WP_041671708.1 or (WP_012558962.1 and WP_012558963.1).
- 5 H+ + 3 Nicotinamide adenine dinucleotide - reduced + Nitrite => 2 H2O + 3 Nicotinamide adenine dinucleotide + Ammonium in the cytosol. Nitrite Reductase (NADH) (EC 1.7.1.4), encoded by WP_012557453.1 and WP_037073151.1.
- H+ + Nicotinamide adenine dinucleotide phosphate - reduced + Ubiquinone => Nicotinamide adenine dinucleotide phosphate + Ubiquinol in the cytosol. QRr, encoded by WP_041671338.1.
- Nicotinamide adenine dinucleotide - reduced [cytosol] + Nicotinamide adenine dinucleotide phosphate [cytosol] + 2 H+ [extracellular space] => 2 H+ [cytosol] + Nicotinamide adenine dinucleotide [cytosol] + Nicotinamide adenine dinucleotide phosphate - reduced [cytosol]. NAD(P) transhydrogenase (EC 1.6.1.1), encoded by WP_012558962.1 and WP_012558963.1.
- Nicotinamide adenine dinucleotide - reduced [cytosol] + Nicotinamide adenine dinucleotide phosphate [cytosol] + 2 H+ [periplasm] => 2 H+ [cytosol] + Nicotinamide adenine dinucleotide [cytosol] + Nicotinamide adenine dinucleotide phosphate - reduced [cytosol]. NAD(P) transhydrogenase (periplasm) (EC 1.6.1.1), encoded by WP_012558962.1 and WP_012558963.1.
- H+ + Nicotinamide adenine dinucleotide phosphate - reduced + Oxidized thioredoxin => Nicotinamide adenine dinucleotide phosphate + Reduced thioredoxin in the cytosol. Thioredoxin reductase (NADPH) (EC 1.8.1.9), encoded by WP_012555327.1 or WP_012558464.1 or WP_012559258.1 or WP_012560135.1 or (WP_003589503.1 and WP_012558464.1).
- 2 H+ [cytosol] + Menaquinol 8 [cytosol] + 0.5 O2 [cytosol] => H2O [cytosol] + Menaquinone 8 [cytosol] + 2 H+ [periplasm]. Cytochrome oxidase bd (menaquinol-8: 2 protons) (periplasm), encoded by WP_012560136.1 and WP_012560137.1.
- L-Lactate + Menaquinone 8 => Menaquinol 8 + Pyruvate in the cytosol. L-Lactate dehydrogenase (menaquinone) (EC 1.1.2.3), encoded by WP_012556414.1 or WP_012558578.1.
- H+ + Menaquinone 8 + Nicotinamide adenine dinucleotide - reduced => Menaquinol 8 + Nicotinamide adenine dinucleotide in the cytosol. NADH dehydrogenase (menaquinone-8 & 0 protons), encoded by WP_003590959.1.
- H+ + Menaquinone 8 + Nicotinamide adenine dinucleotide phosphate - reduced => Menaquinol 8 + Nicotinamide adenine dinucleotide phosphate in the cytosol. NADPH Quinone Reductase (Menaquinone-8), encoded by WP_003590959.1.

Genes: WP_003588098.1, WP_003588103.1, WP_012556810.1, WP_012556812.1, WP_012560136.1, WP_012560137.1, WP_012555347.1, WP_012555349.1, WP_041672226.1, WP_041672254.1, WP_012560086.1, WP_012557019.1, WP_012558480.1, WP_012556414.1, WP_012558578.1, WP_003590959.1, WP_012558298.1, WP_012557645.1, WP_012559813.1, WP_041671708.1, WP_012558962.1, WP_012558963.1, WP_012557453.1, WP_037073151.1, WP_041671338.1, WP_012555327.1, WP_012558464.1, WP_012559258.1, WP_012560135.1, WP_003589503.1